Vitamin C metabolism in Homo sapiens
Subsystem of GeneralModelUpdatedV2 (HelikarLab/COMO), a genome-scale metabolic model of Homo sapiens. It holds 10 reactions and 10 genes.

- H+ + L-Gulonate <=> H2O + L-Gulono-1,4-Lactone in the endoplasmic reticulum. Gluconolactonase, Endoplasmic Reticulum (EC 3.1.1.17), no gene assigned. PMID 9296457.
- NADP+ + L-Gulono-1,4-Lactone <=> H+ + NADPH + D-Glucurono-6,3-Lactone in the cytosol. Glucuronolactone Reductase (EC 1.1.1.20), no gene assigned.
- 2 H2O + NAD+ + D-Glucurono-6,3-Lactone => 3 H+ + NADH + D-Glucarate in the cytosol. D-Glucuronolactone:NAD+ Oxidoreductase (EC 1.2.1.5), encoded by ALDH9A1 or ALDH1A3 or ALDH3A2 or ALDH1A2 or ALDH3A1 or ALDH1A1 or ALDH3B1 or ALDH3B2. PMID 3779687.
- H+ + D-Glucuronate <=> H2O + D-Glucurono-6,3-Lactone in the endoplasmic reticulum. Uronolactonase, Endoplasmic Reticulum (EC 3.1.1.19), no gene assigned. PMID 13587494.
- Monodehydroascorbate => Dehydroascorbide in the cytosol. RE2898C (EC 1.1.1.188), no gene assigned. PMID 11160563.
- H2O + Dehydroascorbide => H+ + (4R,5S)-4,5,6-Trihydroxy-2,3-Dioxohexanoate in the cytosol. L-Dehydroascorbate Lactonohydrolase (EC 3.1.1.17), no gene assigned. PMID 9296457.
- Hydrogen Peroxide + (4R,5S)-4,5,6-Trihydroxy-2,3-Dioxohexanoate => 2 H+ + Oxalate + L-Threonate in the cytosol. 2, 3-Dioxo-L-Gulonate:Hydrogen Peroxide Oxireductase, no gene assigned. PMID 10727845, 9296457.
- NADPH + Dehydroascorbide => NADP+ + L-Ascorbate in the cytosol. Dehydroascorbate Reductase (EC 1.6.5.4), encoded by GLRX or GLRX2. PMID 11297543.
- 3 H+ + L-Ascorbate + 2 Superoxide => 2 Hydrogen Peroxide + Dehydroascorbide in the cytosol. Ascorbic Acid Oxidase, no gene assigned.
- Dehydroascorbide + 2 Reduced Glutathione => H+ + L-Ascorbate + Glutathione Disulfide (Oxidized Glutathione) in the cytosol. Glutathione Dehydrogenase (Dehydroascorbate Reductase) (EC 1.8.5.1), no gene assigned. PMID 15970797, 16399380. NCD. activity catalyzed by GSTO2-2